Transport, Inner Membrane in an organism or community that the file does not name (part 1 of 2)
Subsystem of SRR9220459.asm1 (Gibbons-Lab/2021_microbiome_course_data), a genome-scale metabolic model of an organism or community that the file does not name. It holds 203 reactions and 124 genes.
The model file names no subsystems; reactions are grouped by the subsystem or pathway that their identifiers have in BiGG, VMH, KEGG or MetaCyc, so a group may be only a fragment of its pathway.

reaction | equation | compartment | EC | gene rule | PMID
1,2 diacylglycerol transport via flipping (periplasm to cytoplasm, n-C12:0) | 1,2-Diacyl-sn-glycerol (didodecanoyl, n-C12:0) [periplasm] → 1,2-Diacyl-sn-glycerol (didodecanoyl, n-C12:0) [cytosol] | several | - | - | -
1,2 diacylglycerol transport via flipping (periplasm to cytoplasm, n-C14:0) | 1,2-Diacyl-sn-glycerol (ditetradecanoyl, n-C14:0) [periplasm] → 1,2-Diacyl-sn-glycerol (ditetradecanoyl, n-C14:0) [cytosol] | several | - | - | -
1,2 diacylglycerol transport via flipping (periplasm to cytoplasm, n-C14:1) | 1,2-Diacyl-sn-glycerol (ditetradec-7-enoyl, n-C14:1) [periplasm] → 1,2-Diacyl-sn-glycerol (ditetradec-7-enoyl, n-C14:1) [cytosol] | several | - | - | -
1,2 diacylglycerol transport via flipping (periplasm to cytoplasm, n-C16:0) | 1,2-Diacyl-sn-glycerol (dihexadecanoyl, n-C16:0) [periplasm] → 1,2-Diacyl-sn-glycerol (dihexadecanoyl, n-C16:0) [cytosol] | several | - | - | -
1,2 diacylglycerol transport via flipping (periplasm to cytoplasm, n-C16:1) | 1,2-Diacyl-sn-glycerol (dihexadec-9-enoyl, n-C16:1) [periplasm] → 1,2-Diacyl-sn-glycerol (dihexadec-9-enoyl, n-C16:1) [cytosol] | several | - | - | -
1,2 diacylglycerol transport via flipping (periplasm to cytoplasm, n-C18:0) | 1,2-Diacyl-sn-glycerol (dioctadecanoyl, n-C18:0) [periplasm] → 1,2-Diacyl-sn-glycerol (dioctadecanoyl, n-C18:0) [cytosol] | several | - | - | -
1,2 diacylglycerol transport via flipping (periplasm to cytoplasm, n-C18:1) | 1,2-Diacyl-sn-glycerol (dioctadec-11-enoyl, n-C18:1) [periplasm] → 1,2-Diacyl-sn-glycerol (dioctadec-11-enoyl, n-C18:1) [cytosol] | several | - | - | -
2 5 diketo D gluconate transport via proton symport  reversible  periplasm | 2,5-diketo-D-gluconate [periplasm] + H+ [periplasm] → 2,5-diketo-D-gluconate [cytosol] + H+ [cytosol] | several | - | - | -
2-Acyl-sn-glycero-3-phosphatidate (n-C14:1) transporter via facilitated diffusion (periplasm) | 2-tetradec-7-enoyl-sn-glycerol 3-phosphate [periplasm] → 2-tetradec-7-enoyl-sn-glycerol 3-phosphate [cytosol] | several | - | - | -
2-Acyl-sn-glycero-3-phosphatidate (n-C16:1) transporter via facilitated diffusion (periplasm) | 2-hexadec-9-enoyl-sn-glycerol 3-phosphate [periplasm] → 2-hexadec-9-enoyl-sn-glycerol 3-phosphate [cytosol] | several | - | - | -
2-Acyl-sn-glycero-3-phosphoethanolamine (n-C12:0) transporter via facilitated diffusion (periplasm) | 2-Acyl-sn-glycero-3-phosphoethanolamine (n-C12:0) [periplasm] → 2-Acyl-sn-glycero-3-phosphoethanolamine (n-C12:0) [cytosol] | several | - | - | -
2-Acyl-sn-glycero-3-phosphoethanolamine (n-C14:0) transporter via facilitated diffusion (periplasm) | 2-Acyl-sn-glycero-3-phosphoethanolamine (n-C14:0) [periplasm] → 2-Acyl-sn-glycero-3-phosphoethanolamine (n-C14:0) [cytosol] | several | - | - | -
2-Acyl-sn-glycero-3-phosphoethanolamine (n-C14:1) transporter via facilitated diffusion (periplasm) | 2-Acyl-sn-glycero-3-phosphoethanolamine (n-C14:1) [periplasm] → 2-Acyl-sn-glycero-3-phosphoethanolamine (n-C14:1) [cytosol] | several | - | - | -
2-Acyl-sn-glycero-3-phosphoethanolamine (n-C16:0) transporter via facilitated diffusion (periplasm) | 2-Acyl-sn-glycero-3-phosphoethanolamine (n-C16:0) [periplasm] → 2-Acyl-sn-glycero-3-phosphoethanolamine (n-C16:0) [cytosol] | several | - | - | -
2-Acyl-sn-glycero-3-phosphoethanolamine (n-C16:1) transporter via facilitated diffusion (periplasm) | 2-Acyl-sn-glycero-3-phosphoethanolamine (n-C16:1) [periplasm] → 2-Acyl-sn-glycero-3-phosphoethanolamine (n-C16:1) [cytosol] | several | - | - | -
2-Acyl-sn-glycero-3-phosphoethanolamine (n-C18:0) transporter via facilitated diffusion (periplasm) | 2-Acyl-sn-glycero-3-phosphoethanolamine (n-C18:0) [periplasm] → 2-Acyl-sn-glycero-3-phosphoethanolamine (n-C18:0) [cytosol] | several | - | - | -
2-Acyl-sn-glycero-3-phosphoethanolamine (n-C18:1) transporter via facilitated diffusion (periplasm) | 2-Acyl-sn-glycero-3-phosphoethanolamine (n-C18:1) [periplasm] → 2-Acyl-sn-glycero-3-phosphoethanolamine (n-C18:1) [cytosol] | several | - | - | -
2-Acyl-sn-glycero-3-phosphoglycerol (n-C12:0) transporter via facilitated diffusion (periplasm) | 2-Acyl-sn-glycero-3-phosphoglycerol (n-C12:0) [periplasm] → 2-Acyl-sn-glycero-3-phosphoglycerol (n-C12:0) [cytosol] | several | - | - | -
2-Acyl-sn-glycero-3-phosphoglycerol (n-C14:1) transporter via facilitated diffusion (periplasm) | 2-Acyl-sn-glycero-3-phosphoglycerol (n-C14:1) [periplasm] → 2-Acyl-sn-glycero-3-phosphoglycerol (n-C14:1) [cytosol] | several | - | - | -
2-Acyl-sn-glycero-3-phosphoglycerol (n-C16:1) transporter via facilitated diffusion (periplasm) | 2-Acyl-sn-glycero-3-phosphoglycerol (n-C16:1) [periplasm] → 2-Acyl-sn-glycero-3-phosphoglycerol (n-C16:1) [cytosol] | several | - | - | -
H+/Isovalerate symport (periplasm) | 3-Methylbutanoic acid [periplasm] + H+ [periplasm] → 3-Methylbutanoic acid [cytosol] + H+ [cytosol] | several | - | k141_29_16 | -
Na+/Isovalerate symport (periplasm) | 3-Methylbutanoic acid [periplasm] + Sodium [periplasm] → 3-Methylbutanoic acid [cytosol] + Sodium [cytosol] | several | - | k141_29_16 | -
N-Acetyl-D-glucosamine transport via PEP:Pyr PTS  (periplasm) | N-Acetyl-D-glucosamine [periplasm] + Phosphoenolpyruvate [cytosol] → N-Acetyl-D-glucosamine 6-phosphate [cytosol] + Pyruvate [cytosol] | several | - | k141_306_17 or k141_381_33 or (k141_306_17 and k141_381_33) or (k141_306_17 and k141_46_19) or (k141_381_33 and k141_46_19) or (k141_306_17 and k141_381_33 and k141_46_19) | -
Acetate reversible transport via proton symport (periplasm) | Acetate [periplasm] + H+ [periplasm] → Acetate [cytosol] + H+ [cytosol] | several | - | k141_29_16 | -
Na+/Acetate symport (periplasm) | Acetate [periplasm] + Sodium [periplasm] → Acetate [cytosol] + Sodium [cytosol] | several | - | k141_29_16 | -
Acetate transport in via proton symport | Acetate [periplasm] + 2 H+ [periplasm] → Acetate [cytosol] + 2 H+ [cytosol] | several | - | k141_404_7 | -
Adenine transport via proton symport (reversible) (periplasm) | Adenine [periplasm] + H+ [periplasm] → Adenine [cytosol] + H+ [cytosol] | several | - | k141_215_2 or k141_336_23 | -
AEP transport via ABC system periplasm | 2-Aminoethylphosphonate [periplasm] + ATP [cytosol] + H2O [cytosol] → 2-Aminoethylphosphonate [cytosol] + ADP [cytosol] + H+ [cytosol] + Phosphate [cytosol] | several | - | k141_201_83 or k141_274_16 | -
D-alanyl-D-alanine (DalaDala) transport via ABC system (periplasm) | D-Alanyl-D-alanine [periplasm] + ATP [cytosol] + H2O [cytosol] → ADP [cytosol] + D-Alanyl-D-alanine [cytosol] + H+ [cytosol] + Phosphate [cytosol] | several | - | (k141_300_38 and k141_454_37 and k141_454_38) or (k141_454_37 and k141_454_38 and k141_454_39) or (k141_300_38 and k141_454_37 and k141_454_38 and k141_454_39) or (k141_454_36 and k141_454_37 and k141_454_38 and k141_454_39) or (k141_454_36 and k141_454_37 and k141_454_38 and k141_454_39 and k141_454_40) | -
L-alanine transport via ABC system (periplasm) | L-Alanine [periplasm] + ATP [cytosol] + H2O [cytosol] → ADP [cytosol] + L-Alanine [cytosol] + H+ [cytosol] + Phosphate [cytosol] | several | - | (k141_304_24 and k141_304_25 and k141_304_26) or (k141_304_24 and k141_304_25 and k141_304_26 and k141_304_27) | -
L-alanine transport in via sodium symport (periplasm) | L-Alanine [periplasm] + Sodium [periplasm] → L-Alanine [cytosol] + Sodium [cytosol] | several | - | k141_408_2 | -
Arbutin transport via PEP:Pyr PTS (periplasm) | Arbutin [periplasm] + Phosphoenolpyruvate [cytosol] → Arbutin 6-phosphate [cytosol] + Pyruvate [cytosol] | several | - | (k141_306_17 and k141_46_19) or (k141_306_17 and k141_474_3) or (k141_306_17 and k141_474_4) | -
L-arginine transport via ABC system (periplasm) | L-Arginine [periplasm] + ATP [cytosol] + H2O [cytosol] → ADP [cytosol] + L-Arginine [cytosol] + H+ [cytosol] + Phosphate [cytosol] | several | 3.6.3.21 | k141_125_3 or k141_355_4 or (k141_115_5 and k141_127_27) or (k141_125_1 and k141_185_9) or (k141_125_3 and k141_127_27) or (k141_125_3 and k141_46_5) or (k141_185_10 and k141_185_9) or (k141_115_5 and k141_185_10 and k141_185_8) or (k141_115_6 and k141_125_2 and k141_128_11) or (k141_115_6 and k141_125_2 and k141_336_27) or (k141_115_6 and k141_125_2 and k141_355_4) | -
Arsenite transporter via sodium antiport (periplasm) | Arsenite [cytosol] + Sodium [periplasm] → Arsenite [periplasm] + Sodium [cytosol] | several | - | k141_24_9 | -
L-aspartate transport via ABC system (periplasm) | L-Aspartate [periplasm] + ATP [cytosol] + H2O [cytosol] → ADP [cytosol] + L-Aspartate [cytosol] + H+ [cytosol] + Phosphate [cytosol] | several | 3.6.3.21 | k141_185_9 or (k141_125_1 and k141_185_9) or (k141_185_10 and k141_185_9) or (k141_115_5 and k141_185_10 and k141_185_9) | -
Aspartate transport via proton symport (2 H) (periplasm) | L-Aspartate [periplasm] + 2 H+ [periplasm] → L-Aspartate [cytosol] + 2 H+ [cytosol] | several | - | k141_404_7 | -
Bicarbonate transport via ABC system (periplasm) | ATP [cytosol] + H2O [cytosol] + Bicarbonate [periplasm] → ADP [cytosol] + H+ [cytosol] + Bicarbonate [cytosol] + Phosphate [cytosol] | several | - | k141_16_6 | -
Transport of (r)-3-hydroxybutanoate [extraorganism-cytosol](passive) | (R)-3-Hydroxybutanoate [periplasm] + H+ [periplasm] → (R)-3-Hydroxybutanoate [cytosol] + H+ [cytosol] | several | - | k141_454_14 | -
R 3 Hydroxy acid transport diffusion C40   periplasm | (R)-3-Hydroxybutanoate [periplasm] ⇌ (R)-3-Hydroxybutanoate [cytosol] | several | - | - | -
Butyrate transport via proton symport, reversible (periplasm) | Butyrate (n-C4:0) [periplasm] + H+ [periplasm] → Butyrate (n-C4:0) [cytosol] + H+ [cytosol] | several | - | k141_29_16 | -
Butyrate transport via sodium symport (periplasm) | Butyrate (n-C4:0) [periplasm] + Sodium [periplasm] → Butyrate (n-C4:0) [cytosol] + Sodium [cytosol] | several | - | k141_29_16 | -
Benzyl alcohol transport in via proton symport (periplasm) | Benzyl alcohol [periplasm] + H+ [periplasm] → Benzyl alcohol [cytosol] + H+ [cytosol] | several | - | - | -
Benzoate transport in via proton symport  2H | Benzoate [periplasm] + 2 H+ [periplasm] → Benzoate [cytosol] + 2 H+ [cytosol] | several | - | k141_404_7 | -
Calcium transport via ABC system (periplasm) | ATP [cytosol] + Calcium [periplasm] + H2O [cytosol] → ADP [cytosol] + Calcium [cytosol] + H+ [cytosol] + Phosphate [cytosol] | several | 3.6.3.8 | k141_223_15 | -
Lysine/Cadaverine antiporter (periplasm) | 1,5-Diaminopentane [cytosol] + H+ [periplasm] + L-Lysine [periplasm] → 1,5-Diaminopentane [periplasm] + H+ [cytosol] + L-Lysine [cytosol] | several | - | - | -
Cadmium (Cd+2) transport out via proton antiport (periplasm) | Cadmium [cytosol] + H+ [periplasm] + Potassium [periplasm] → Cadmium [periplasm] + H+ [cytosol] + Potassium [cytosol] | several | - | k141_300_2 | -
Cellobiose transport via PEPPyr PTS | Cellobiose [extracellular space] + Phosphoenolpyruvate [cytosol] → 6-Phospho-beta-D-glucosyl-(1,4)-D-glucose [cytosol] + Pyruvate [cytosol] | several | - | k141_306_17 or (k141_306_17 and k141_442_47) or (k141_306_17 and k141_474_4) | -
L-Cysteinylglycine (Cys-Gly) transport via ABC system (periplasm) | ATP [cytosol] + Cys Gly [periplasm] + H2O [cytosol] → ADP [cytosol] + Cys Gly [cytosol] + H+ [cytosol] + Phosphate [cytosol] | several | - | (k141_454_36 and k141_454_37 and k141_454_38 and k141_454_39) or (k141_454_36 and k141_454_37 and k141_454_38 and k141_454_39 and k141_454_40) | -
Chitobiose transport via PEP:Pyr PTS (periplasm) | N,N'-diacetylchitobiose [periplasm] + Phosphoenolpyruvate [cytosol] → Diacetylchitobiose-6-phosphate [cytosol] + Pyruvate [cytosol] | several | - | k141_306_17 | -
Chloramphenicol transport via diffusion  periplasm to cytosol | Chloramphenicol [periplasm] → Chloramphenicol [cytosol] | several | - | - | -
CO2 transporter via diffusion (periplasm) | CO2 [periplasm] ⇌ CO2 [cytosol] | several | - | none (spontaneous) | -
Cobalt transport out via proton antiporter (periplasm) | Co2+ [cytosol] + H+ [periplasm] + Potassium [periplasm] → Co2+ [periplasm] + H+ [cytosol] + Potassium [cytosol] | several | - | k141_300_2 | -
L-carnitine transport via ABC system (periplasm) | ATP [cytosol] + L-Carnitine [periplasm] + H2O [cytosol] → ADP [cytosol] + L-Carnitine [cytosol] + H+ [cytosol] + Phosphate [cytosol] | several | - | k141_395_10 or k141_397_26 or k141_44_1 or k141_454_29 | -
Cretinine transport via proton symport  reversible  periplasm | Creatinine [periplasm] + H+ [periplasm] → Creatinine [cytosol] + H+ [cytosol] | several | - | - | -
Copper transport via ABC system (periplasm) | ATP [cytosol] + Copper [periplasm] + H2O [cytosol] → ADP [cytosol] + Copper [cytosol] + H+ [cytosol] + Phosphate [cytosol] | several | 3.6.3.4 | k141_140_18 or k141_289_8 | -
Co transport via diffusion (periplasm to cytosol) | Carbon monoxide [periplasm] ⇌ Carbon monoxide [cytosol] | several | - | none (spontaneous) | -
D-alanine transport via ABC peptide transporter | D-Alanine [periplasm] + ATP [cytosol] + H2O [cytosol] → ADP [cytosol] + D-Alanine [cytosol] + H+ [cytosol] + Phosphate [cytosol] | several | - | k141_304_24 and k141_304_25 and k141_304_26 and k141_304_27 | -
1-deoxy-d-xyluose transport | 1-deoxy-D-xylulose [periplasm] + H+ [periplasm] → 1-deoxy-D-xylulose [cytosol] + H+ [cytosol] | several | - | - | -
Fatty-acid--CoA ligase (butanoate transport via vectoral Co-A coupling) | ATP [cytosol] + Butyrate (n-C4:0) [periplasm] + Coenzyme A [cytosol] + H+ [periplasm] → AMP [cytosol] + Butanoyl-CoA [cytosol] + H+ [cytosol] + Diphosphate [cytosol] | several | - | k141_178_4 | -
Fatty-acid--CoA ligase (isovalerate transport via vectoral Co-A coupling) | 3-Methylbutanoic acid [periplasm] + ATP [cytosol] + Coenzyme A [cytosol] + H+ [periplasm] → AMP [cytosol] + H+ [cytosol] + Isovaleryl-CoA [cytosol] + Diphosphate [cytosol] | several | - | k141_178_4 | -
Iron (III) transport via ABC system (GTP) (periplasm) | Iron (Fe3+) [periplasm] + GTP [cytosol] + H2O [cytosol] → Iron (Fe3+) [cytosol] + GDP [cytosol] + H+ [cytosol] + Phosphate [cytosol] | several | - | k141_350_6 | -
Enterochelin transport2 via ABC system periplasm | ATP [cytosol] + Enterochelin [cytosol] + H2O [cytosol] → ADP [cytosol] + Enterochelin [periplasm] + H+ [cytosol] + Phosphate [cytosol] | several | - | k141_272_10 | -
Formamide transport | Formamide [cytosol] ⇌ Formamide [periplasm] | several | - | - | -
Fructose transport via PEP:Pyr PTS (f6p generating) (periplasm) | D-Fructose [periplasm] + Phosphoenolpyruvate [cytosol] → D-Fructose 6-phosphate [cytosol] + Pyruvate [cytosol] | several | - | k141_175_32 or (k141_175_32 and k141_175_33 and k141_306_17) | -
D-fructose transport via PEP:Pyr PTS (periplasm) | D-Fructose [periplasm] + Phosphoenolpyruvate [cytosol] → D-Fructose 1-phosphate [cytosol] + Pyruvate [cytosol] | several | - | k141_68_35 or (k141_175_35 and k141_68_35) or (k141_306_17 and k141_68_35) or (k141_306_17 and k141_68_34 and k141_68_35) | -
Fumarate transport via diffusion in (periplasm) | Fumarate [periplasm] ⇌ Fumarate [cytosol] | several | - | - | -
Fumarate transport via proton symport (2 H) (periplasm) | Fumarate [periplasm] + 2 H+ [periplasm] → Fumarate [cytosol] + 2 H+ [cytosol] | several | - | k141_404_7 | -
Sn-glycerol-3-phosphocholine transport via ABC system (periplasm) | ATP [cytosol] + Sn-Glycero-3-phosphocholine [periplasm] + H2O [cytosol] → ADP [cytosol] + Sn-Glycero-3-phosphocholine [cytosol] + H+ [cytosol] + Phosphate [cytosol] | several | - | (k141_148_5 and k141_206_5 and k141_274_18 and k141_383_6) or (k141_206_5 and k141_274_18 and k141_383_6 and k141_397_10) | -
Sn-glycerol-3-phosphoethanolamine transport via ABC system (periplasm) | ATP [cytosol] + Sn-Glycero-3-phosphoethanolamine [periplasm] + H2O [cytosol] → ADP [cytosol] + Sn-Glycero-3-phosphoethanolamine [cytosol] + H+ [cytosol] + Phosphate [cytosol] | several | - | (k141_148_5 and k141_206_5 and k141_274_18 and k141_383_6) or (k141_206_5 and k141_274_18 and k141_383_6 and k141_397_10) | -
Sn-glycerol-3-phosphoglycerol transport via ABC system (periplasm) | ATP [cytosol] + Glycerophosphoglycerol [periplasm] + H2O [cytosol] → ADP [cytosol] + Glycerophosphoglycerol [cytosol] + H+ [cytosol] + Phosphate [cytosol] | several | - | (k141_148_5 and k141_206_5 and k141_274_18 and k141_383_6) or (k141_206_5 and k141_274_18 and k141_383_6 and k141_397_10) | -
Sn-glycerol-3-phosphoethanolamine transport via ABC system (periplasm) | ATP [cytosol] + Sn-Glycero-3-phospho-1-inositol [periplasm] + H2O [cytosol] → ADP [cytosol] + Sn-Glycero-3-phospho-1-inositol [cytosol] + H+ [cytosol] + Phosphate [cytosol] | several | - | (k141_148_5 and k141_206_5 and k141_274_18 and k141_383_6) or (k141_206_5 and k141_274_18 and k141_383_6 and k141_397_10) | -
Sn-glycerol-3-phosphoserine transport via ABC system (periplasm) | ATP [cytosol] + Glycerophosphoserine [periplasm] + H2O [cytosol] → ADP [cytosol] + Glycerophosphoserine [cytosol] + H+ [cytosol] + Phosphate [cytosol] | several | - | (k141_148_5 and k141_206_5 and k141_274_18 and k141_383_6) or (k141_206_5 and k141_274_18 and k141_383_6 and k141_397_10) | -
D-galactose transport via ABC system (periplasm) | ATP [cytosol] + D-Galactose [periplasm] + H2O [cytosol] → ADP [cytosol] + D-Galactose [cytosol] + H+ [cytosol] + Phosphate [cytosol] | several | 3.6.3.17 | (k141_100_16 and k141_100_17 and k141_100_18) or (k141_67_10 and k141_67_12 and k141_67_13) or (k141_67_10 and k141_67_11 and k141_67_12 and k141_67_13) | -
D-glucuronate transport via proton symport, reversible (periplasm) | D-Glucuronate [periplasm] + H+ [periplasm] → D-Glucuronate [cytosol] + H+ [cytosol] | several | - | k141_377_23 | -
D-glucose transport via ABC system (periplasm) | ATP [cytosol] + D-Glucose [periplasm] + H2O [cytosol] → ADP [cytosol] + D-Glucose [cytosol] + H+ [cytosol] + Phosphate [cytosol] | several | 3.6.3.17 | (k141_100_16 and k141_100_17 and k141_100_18) or (k141_175_19 and k141_241_21 and k141_274_18) | -
D-glucose transport via PEP:Pyr PTS (periplasm) | D-Glucose [periplasm] + Phosphoenolpyruvate [cytosol] → D-Glucose 6-phosphate [cytosol] + Pyruvate [cytosol] | several | - | k141_175_32 or k141_306_17 or k141_46_19 or (k141_306_17 and k141_381_33) or (k141_306_17 and k141_46_19) or (k141_381_33 and k141_46_19) or (k141_175_32 and k141_175_33 and k141_306_17) or (k141_306_17 and k141_381_33 and k141_46_19) | -
L-glutamine transport via ABC system (periplasm) | ATP [cytosol] + L-Glutamine [periplasm] + H2O [cytosol] → ADP [cytosol] + L-Glutamine [cytosol] + H+ [cytosol] + Phosphate [cytosol] | several | 3.6.3.21 | (k141_185_10 and k141_185_8) or (k141_185_10 and k141_185_9) or (k141_115_5 and k141_185_10 and k141_185_8) | -
L-glutamate transport via ABC system (periplasm) | ATP [cytosol] + L-Glutamate [periplasm] + H2O [cytosol] → ADP [cytosol] + L-Glutamate [cytosol] + H+ [cytosol] + Phosphate [cytosol] | several | 3.6.3.21 | k141_185_9 or (k141_125_1 and k141_185_9) or (k141_185_10 and k141_185_9) or (k141_115_5 and k141_185_10 and k141_185_9) | -
L-glutamate transport via proton symport, reversible (periplasm) | L-Glutamate [periplasm] + H+ [periplasm] → L-Glutamate [cytosol] + H+ [cytosol] | several | - | k141_377_23 | -
Na+/glutamate symport (periplasm) | L-Glutamate [periplasm] + Sodium [periplasm] → L-Glutamate [cytosol] + Sodium [cytosol] | several | - | k141_377_23 | -
Sn-Glycerol 2-phosphate transport via ABC system (periplasm) | ATP [cytosol] + Glycerol 2-phosphate [periplasm] + H2O [cytosol] → ADP [cytosol] + Glycerol 2-phosphate [cytosol] + H+ [cytosol] + Phosphate [cytosol] | several | - | k141_148_5 and k141_206_5 and k141_274_18 and k141_383_6 | -
Sn-Glycerol 3-phosphate transport via ABC system (periplasm) | ATP [cytosol] + Glycerol 3-phosphate [periplasm] + H2O [cytosol] → ADP [cytosol] + Glycerol 3-phosphate [cytosol] + H+ [cytosol] + Phosphate [cytosol] | several | 3.6.3.20 | (k141_148_5 and k141_206_5 and k141_274_18 and k141_383_6) or (k141_206_5 and k141_274_18 and k141_383_6 and k141_397_10) | -
Glycerol transport via channel (periplasm) | Glycerol [cytosol] ⇌ Glycerol [periplasm] | several | - | none (spontaneous) | -
Glycine transport in via sodium symport (periplasm) | Glycine [periplasm] + Sodium [periplasm] → Glycine [cytosol] + Sodium [cytosol] | several | - | k141_408_2 | -
Guanine transport in via proton symport (periplasm) | Guanine [periplasm] + H+ [periplasm] → Guanine [cytosol] + H+ [cytosol] | several | - | k141_215_2 or k141_272_12 or k141_336_23 | -
Guanine transport via diffusion (periplasm) | Guanine [periplasm] ⇌ Guanine [cytosol] | several | - | k141_215_2 or k141_272_12 | -
H2O transport via diffusion (periplasm) | H2O [periplasm] ⇌ H2O [cytosol] | several | - | none (spontaneous) | -
Hydrogen transport diffusion (periplasm) | Hydrogen [periplasm] ⇌ Hydrogen [cytosol] | several | - | (k141_215_20 and k141_78_2) (can also be spontaneous) | -
Mercury  Hg2  transport via diffusion  periplasm to cytoplasm | Mercury charged 2 [periplasm] → Mercury charged 2 [cytosol] | several | - | - | -
L-histidine transport via ABC system (periplasm) | ATP [cytosol] + H2O [cytosol] + L-Histidine [periplasm] → ADP [cytosol] + H+ [cytosol] + L-Histidine [cytosol] + Phosphate [cytosol] | several | 3.6.3.21 | (k141_115_6 and k141_355_4) or (k141_125_1 and k141_185_9) or (k141_115_6 and k141_125_2 and k141_128_11) or (k141_115_6 and k141_125_2 and k141_336_27) or (k141_115_6 and k141_125_2 and k141_355_4) or (k141_304_24 and k141_304_25 and k141_304_26) | -
H+/K+ gastric/non-gastric P-ATPase and ABC ATPase (periplasm) | ATP [cytosol] + H2O [cytosol] + Potassium [periplasm] → ADP [cytosol] + H+ [periplasm] + Potassium [cytosol] + Phosphate [cytosol] | several | 3.6.3.10, 3.6.3.12 | k141_350_2 | -
Hypoxanthine transport in via proton symport (periplasm) | H+ [periplasm] + Hypoxanthine [periplasm] → H+ [cytosol] + Hypoxanthine [cytosol] | several | - | k141_215_2 | -
Hypoxanthine transport (periplasm) | Hypoxanthine [periplasm] ⇌ Hypoxanthine [cytosol] | several | - | k141_215_2 | -
L-isoleucine transport via ABC system (periplasm) | ATP [cytosol] + H2O [cytosol] + L-Isoleucine [periplasm] → ADP [cytosol] + H+ [cytosol] + L-Isoleucine [cytosol] + Phosphate [cytosol] | several | - | (k141_125_1 and k141_185_9) or (k141_304_24 and k141_304_25 and k141_304_26) or (k141_304_24 and k141_304_25 and k141_304_26 and k141_304_27) | -
L-leucine transport via ABC system (periplasm) | ATP [cytosol] + H2O [cytosol] + L-Leucine [periplasm] → ADP [cytosol] + H+ [cytosol] + L-Leucine [cytosol] + Phosphate [cytosol] | several | - | (k141_125_1 and k141_185_9) or (k141_304_24 and k141_304_25 and k141_304_26) or (k141_304_24 and k141_304_25 and k141_304_26 and k141_304_27) | -
L-lysine transport via ABC system (periplasm) | ATP [cytosol] + H2O [cytosol] + L-Lysine [periplasm] → ADP [cytosol] + H+ [cytosol] + L-Lysine [cytosol] + Phosphate [cytosol] | several | 3.6.3.21 | k141_355_4 or (k141_115_5 and k141_125_1) or (k141_185_10 and k141_185_9) or (k141_115_5 and k141_185_10 and k141_185_8) or (k141_115_6 and k141_125_2 and k141_128_11) or (k141_115_6 and k141_125_2 and k141_336_27) or (k141_115_6 and k141_125_2 and k141_355_4) or (k141_115_4 and k141_125_2 and k141_125_3 and k141_185_8) | -
D-Malate transport via proton symport (2 H) (periplasm) | 2 H+ [periplasm] + D-Malate [periplasm] → 2 H+ [cytosol] + D-Malate [cytosol] | several | - | k141_404_7 | -
Maltohexaose transport via ABC system (periplasm) | ATP [cytosol] + H2O [cytosol] + Maltohexaose [periplasm] → ADP [cytosol] + H+ [cytosol] + Maltohexaose [cytosol] + Phosphate [cytosol] | several | - | (k141_197_8 and k141_274_18 and k141_397_11) or (k141_274_18 and k141_397_10 and k141_397_11) or (k141_274_18 and k141_397_10 and k141_67_3) | -
Maltose transport via ABC system (periplasm) | ATP [cytosol] + H2O [cytosol] + Maltose [periplasm] → ADP [cytosol] + H+ [cytosol] + Maltose [cytosol] + Phosphate [cytosol] | several | 3.6.3.19 | (k141_197_8 and k141_274_18 and k141_397_11) or (k141_274_18 and k141_397_10 and k141_397_11) or (k141_274_18 and k141_397_10 and k141_67_3) | -
Maltose transport via PEP:Pyr PTS (periplasm) | Maltose [periplasm] + Phosphoenolpyruvate [cytosol] → Maltose 6'-phosphate [cytosol] + Pyruvate [cytosol] | several | - | k141_306_17 or k141_46_19 or (k141_306_17 and k141_381_33) or (k141_306_17 and k141_381_33 and k141_46_19) | -
Malate transport via proton symport (2 H) (periplasm) | 2 H+ [periplasm] + L-Malate [periplasm] → 2 H+ [cytosol] + L-Malate [cytosol] | several | - | k141_404_7 | -
2-O-alpha-mannosyl-D-glycerate transport via PEP:Pyr PTS (periplasm) | 2(alpha-D-Mannosyl)-D-glycerate [periplasm] + Phosphoenolpyruvate [cytosol] → 2(alpha-D-Mannosyl-6-phosphate)-D-glycerate [cytosol] + Pyruvate [cytosol] | several | - | k141_306_17 and k141_68_35 | -